A KEGG organism pathway
Organism: Ciconia boyciana (Oriental stork) (Eukaryotes > Animals > Birds > other Neoaves)
Derived from the reference map by orthology, which does not show that the pathway is active here.
Only part of this genome's gene assignments is listed here. (part 13 of 13)

[Further reactions]
  11H-14,15-EETA <=> 15(S)-HPETE. 15(S)-HPETE <=> 11H-14,15-EETA (R07043, EC 1.14.14.1). Catalysed by cytochrome P450 family 2 subfamily J: 140654420, CYP2J2.
  15(S)-HPETE <=> (15S)-15-Hydroxy-5,8,11-cis-13-trans-eicosatetraenoate. 2 Glutathione + 15(S)-HPETE <=> Glutathione disulfide + (15S)-15-Hydroxy-5,8,11-cis-13-trans-eicosatetraenoate + H2O (R07035, EC 1.11.1.12). Catalysed by phospholipid-hydroperoxide glutathione peroxidase: GPX4.
  15(S)-HPETE <=> 15H-11,12-EETA (R07042, EC 1.14.14.1). Catalysed by cytochrome P450 family 2 subfamily J: 140654420, CYP2J2.
  15H-11,12-EETA <=> 11,12,15-THETA. 15H-11,12-EETA + H2O <=> 11,12,15-THETA (R07044, EC 1.14.14.1). Catalysed by cytochrome P450 family 2 subfamily J: 140654420, CYP2J2.
  11H-14,15-EETA <=> 11,14,15-THETA. 11H-14,15-EETA + H2O <=> 11,14,15-THETA (R07045, EC 1.14.14.1). Catalysed by cytochrome P450 family 2 subfamily J: 140654420, CYP2J2.
  19(S)-HETE <=> Arachidonate. Arachidonate + [Reduced NADPH---hemoprotein reductase] + Oxygen <=> 19(S)-HETE + [Oxidized NADPH---hemoprotein reductase] + H2O (R07046, EC 1.14.14.1, 1.14.14.80). Catalysed by cytochrome P450 family 2 subfamily J: 140654420, CYP2J2; long-chain fatty acid omega-monooxygenase: CYP2U1.
  9(10)-EpOME <=> Linoleate. Linoleate + Oxygen + NADPH + H+ <=> 9(10)-EpOME + NADP+ + H2O (R07055, EC 1.14.14.1). Catalysed by cytochrome P450 family 2 subfamily J: 140654420, CYP2J2.
  12(13)-EpOME <=> Linoleate. Linoleate + Oxygen + NADPH + H+ <=> 12(13)-EpOME + NADP+ + H2O (R07056, EC 1.14.14.1). Catalysed by cytochrome P450 family 2 subfamily J: 140654420, CYP2J2.
  1-(1-Alkenyl)-sn-glycero-3-phosphoethanolamine <=> O-1-Alk-1-enyl-2-acyl-sn-glycero-3-phosphoethanolamine. O-1-Alk-1-enyl-2-acyl-sn-glycero-3-phosphoethanolamine + H2O <=> 1-(1-Alkenyl)-sn-glycero-3-phosphoethanolamine + Carboxylate (R07379, EC 3.1.1.4). Catalysed by secretory phospholipase A2: 140646895, PLA2G12A, PLA2G12B, PLA2G10, PLA2G1B, PLA2G3, PROCA1, 140661598, 140661599, 140661628, 140661727; phospholipase B1, membrane-associated: PLB1; cytosolic phospholipase A2: 140652926, 140652930; calcium-independent phospholipase A2: PLA2G6.
  1-(1-Alkenyl)-sn-glycero-3-phosphoethanolamine <=> 1-(1-Alkenyl)-sn-glycerol. 1-(1-Alkenyl)-sn-glycero-3-phosphoethanolamine + H2O <=> 1-(1-Alkenyl)-sn-glycerol + Ethanolamine phosphate (R07380, EC 3.1.4.-). Catalysed by ectonucleotide pyrophosphatase/phosphodiesterase family member 6: ENPP6 (140652098).
  1-(1-Alkenyl)-sn-glycero-3-phosphoethanolamine <=> 1-(1-Alkenyl)-sn-glycero-3-phosphate. 1-(1-Alkenyl)-sn-glycero-3-phosphoethanolamine + H2O <=> 1-(1-Alkenyl)-sn-glycero-3-phosphate + Ethanolamine (R07388, EC 3.1.4.39). Catalysed by ectonucleotide pyrophosphatase/phosphodiesterase family member 2: ENPP2 (140646837); lysophospholipase D: GDPD3 (140645634), GDPD1 (140660918).
  4-Fluoromuconolactone <=> 2-Maleylacetate. 4-Fluoromuconolactone + H2O <=> 2-Maleylacetate + Hydrofluoric acid (R08121, EC 3.1.1.45). Catalysed by carboxymethylenebutenolidase: 140646986.
  9-cis-Retinol <=> 9-cis-Retinal. 9-cis-Retinol + NAD+ <=> 9-cis-Retinal + NADH + H+ (R08382, EC 1.1.1.315). Catalysed by 11-cis-retinol dehydrogenase / 3alpha-hydroxysteroid dehydrogenase: RDH5.
  9-cis-Retinal <=> 9-cis-Retinoic acid. 9-cis-Retinal + Oxygen + H2O <=> 9-cis-Retinoic acid + Hydrogen peroxide (R08384, EC 1.2.3.1). Catalysed by aldehyde oxidase: AOX1.
  9-cis-Retinal <=> 9-cis-Retinoic acid. 9-cis-Retinal + NAD+ + H2O <=> 9-cis-Retinoic acid + NADH + H+ (R08385, EC 1.2.1.36). Catalysed by retinal dehydrogenase: ALDH1A1, ALDH1A3, ALDH1A2.
  9-cis-Retinol <=> 9-cis-Retinal. 9-cis-Retinol + NADP+ <=> 9-cis-Retinal + NADPH + H+ (R08383, EC 1.1.1.-). Catalysed by dehydrogenase/reductase SDR family member 4: 140645795; retinol dehydrogenase 12: 140652871.
  Allopregnanolone <=> 5alpha-Pregnane-3alpha,17alpha-diol-20-one. Allopregnanolone + [Reduced NADPH---hemoprotein reductase] + Oxygen <=> 5alpha-Pregnane-3alpha,17alpha-diol-20-one + [Oxidized NADPH---hemoprotein reductase] + H2O (R13213, EC 1.14.14.19). Catalysed by steroid 17alpha-monooxygenase / 17alpha-hydroxyprogesterone deacetylase: CYP17A1.
  N-Acetyl-D-galactosamine <=> N-Acetyl-alpha-D-galactosamine 1-phosphate. N-Acetyl-D-galactosamine + ATP <=> N-Acetyl-alpha-D-galactosamine 1-phosphate + ADP (R08967, EC 2.7.1.157). Catalysed by N-acetylgalactosamine kinase: GALK2 (140655785).
  Links Long-chain acyl-CoA and CoA. Long-chain acyl-CoA + H2O <=> Long-chain fatty acid + CoA (R09450, EC 3.1.2.2). Catalysed by acyl-coenzyme A thioesterase 1/2/4: 140652713; acyl-coenzyme A thioesterase THEM4: 140644147; acyl-coenzyme A thioesterase 7: ACOT7; acyl-coenzyme A thioesterase MBLAC2: MBLAC2 (140651369).
  FADH2 <=> FAD. FAD + NADPH + H+ <=> FADH2 + NADP+ (R09520, EC 1.5.1.30). Catalysed by biliverdin reductase / flavin reductase: BLVRB.
  Phosphatidylinositol-3,4,5-trisphosphate <=> 1-Phosphatidyl-1D-myo-inositol 3,4-bisphosphate. Phosphatidylinositol-3,4,5-trisphosphate + H2O <=> 1-Phosphatidyl-1D-myo-inositol 3,4-bisphosphate + Orthophosphate (R09827, EC 3.1.3.36, 3.1.3.86). Catalysed by inositol polyphosphate 5-phosphatase INPP5B/F: OCRL, INPP5B; phosphatidylinositol-3,4,5-trisphosphate 5-phosphatase 1: INPP5D (140654178); phosphatidylinositol-3,4,5-trisphosphate 5-phosphatase 2: INPPL1 (140646682), 140658643; inositol polyphosphate 5-phosphatase INPP5E: INPP5E; synaptojanin: SYNJ1, SYNJ2.
  Leukotriene C4 <=> Leukotriene D4. Leukotriene C4 + H2O <=> Leukotriene D4 + L-Glutamate (R09875, EC 3.4.19.14). Catalysed by gamma-glutamyltranspeptidase / glutathione hydrolase / leukotriene-C4 hydrolase: GGT1, GGT5.
  2,3-Epoxymenaquinone <=> Menaquinol. 2,3-Epoxymenaquinone + Gla protein + H2O <=> Menaquinol + Gla protein precursor + CO2 + Oxygen (R09991, EC 4.1.1.90). Catalysed by vitamin K-dependent gamma-carboxylase: GGCX.
  2,3-Epoxymenaquinone <=> Menaquinone. 2,3-Epoxymenaquinone + Dithiothreitol <=> Menaquinone + Oxidized dithiothreitol + H2O (R09992, EC 1.17.4.4). Catalysed by vitamin-K-epoxide reductase (warfarin-sensitive): VKORC1, VKORC1L1.
  Linamarin <=> Acetone cyanohydrin. Linamarin + H2O <=> Acetone cyanohydrin + beta-D-Glucose (R10040, EC 3.2.1.21). Catalysed by beta-glucosidase: 140661987; beta-glucosidase: 140652072.
  N-Acetylaspartylglutamylglutamate <=> N-Acetylaspartylglutamate. N-Acetylaspartylglutamylglutamate + H2O <=> N-Acetylaspartylglutamate + L-Glutamate (R10688, EC 3.4.17.21). Catalysed by glutamate carboxypeptidase II (folate hydrolase 1): 140646583.
  N-Acetylaspartylglutamate <=> N-Acetyl-L-aspartate. ATP + N-Acetyl-L-aspartate + L-Glutamate <=> ADP + Orthophosphate + N-Acetylaspartylglutamate (R10678, EC 6.3.2.41). Catalysed by beta-citrylglutamate/N-acetylaspartylglutamate synthase: RIMKLB.
  N-Acetylaspartylglutamate <=> N-Acetyl-L-aspartate. N-Acetylaspartylglutamate + H2O <=> N-Acetyl-L-aspartate + L-Glutamate (R10687, EC 3.4.17.21). Catalysed by glutamate carboxypeptidase II (folate hydrolase 1): 140646583.
  Very-long-chain (3R)-3-hydroxyacyl-CoA <=> Very-long-chain 3-oxoacyl-CoA. Very-long-chain (3R)-3-hydroxyacyl-CoA + NADP+ <=> Very-long-chain 3-oxoacyl-CoA + NADPH + H+ (R10826, EC 1.1.1.330). Catalysed by 17beta-estradiol 17-dehydrogenase / very-long-chain 3-oxoacyl-CoA reductase: HSD17B12.
  Very-long-chain (3R)-3-hydroxyacyl-CoA <=> Very-long-chain trans-2,3-dehydroacyl-CoA. Very-long-chain (3R)-3-hydroxyacyl-CoA <=> Very-long-chain trans-2,3-dehydroacyl-CoA + H2O (R10827, EC 4.2.1.134). Catalysed by very-long-chain (3R)-3-hydroxyacyl-CoA dehydratase: HACD1 (140648433), HACD4 (140651001), HACD3 (140655738), HACD2 (140657241).
  1-Phosphatidyl-1D-myo-inositol 3,5-bisphosphate <=> 1-Phosphatidyl-1D-myo-inositol 5-phosphate. 1-Phosphatidyl-1D-myo-inositol 3,5-bisphosphate + H2O <=> 1-Phosphatidyl-1D-myo-inositol 5-phosphate + Orthophosphate (R10928, EC 3.1.3.95). Catalysed by myotubularin: MTM1; myotubularin-related protein 1/2: MTMR2 (140646558), MTMR1 (140658335); myotubularin-related protein 3/4: MTMR3 (140659711), MTMR4 (140660820); myotubularin-related protein 6/7/8: MTMR6 (140646478), MTMR7 (140652239), 140658318; myotubularin-related protein 14: MTMR14 (140658170).
  1-Phosphatidyl-1D-myo-inositol 5-phosphate <=> 1-Phosphatidyl-D-myo-inositol 4,5-bisphosphate. ATP + 1-Phosphatidyl-1D-myo-inositol 5-phosphate <=> ADP + 1-Phosphatidyl-D-myo-inositol 4,5-bisphosphate (R05803, EC 2.7.1.149). Catalysed by 1-phosphatidylinositol-5-phosphate 4-kinase: PIP4K2C (140644458), PIP4K2A (140648449), PIP4K2B (140662272).
  (S)-2-Aminobutanoate <=> 2-Oxobutanoate. (S)-2-Aminobutanoate + 2-Oxoglutarate <=> 2-Oxobutanoate + L-Glutamate (R10991, EC 2.6.1.42). Catalysed by branched-chain amino acid aminotransferase: 140644695, BCAT1.
  (S)-2-Aminobutanoate <=> 2-Oxobutanoate. L-Alanine + 2-Oxobutanoate <=> Pyruvate + (S)-2-Aminobutanoate (R10992, EC 2.6.1.44). Catalysed by alanine-glyoxylate transaminase / (R)-3-amino-2-methylpropionate-pyruvate transaminase: AGXT2.
  (S)-2-Aminobutanoate <=> gamma-L-Glutamyl-L-2-aminobutyrate. ATP + L-Glutamate + (S)-2-Aminobutanoate <=> ADP + Orthophosphate + gamma-L-Glutamyl-L-2-aminobutyrate (R10993, EC 6.3.2.2). Catalysed by glutamate---cysteine ligase catalytic subunit: GCLC; glutamate---cysteine ligase regulatory subunit: GCLM.
  gamma-L-Glutamyl-L-2-aminobutyrate <=> Ophthalmate. ATP + gamma-L-Glutamyl-L-2-aminobutyrate + Glycine <=> ADP + Orthophosphate + Ophthalmate (R10994, EC 6.3.2.3). Catalysed by glutathione synthase: GSS.
  1-Phosphatidyl-1D-myo-inositol 3,5-bisphosphate <=> 1-Phosphatidyl-1D-myo-inositol 3-phosphate. 1-Phosphatidyl-1D-myo-inositol 3,5-bisphosphate + H2O <=> 1-Phosphatidyl-1D-myo-inositol 3-phosphate + Orthophosphate (R12124, EC 3.1.3.-). Catalysed by phosphatidylinositol 3,5-bisphosphate 5-phosphatase: FIG4 (140649031).
  Polyprenol <=> Dolichol. Dolichol + NADP+ <=> Polyprenol + NADPH + H+ (R12299, EC 1.3.1.94). Catalysed by 3-oxo-5-alpha-steroid 4-dehydrogenase 3 / polyprenol reductase: SRD5A3.
  Dolichol <=> Dolichyl phosphate. CTP + Dolichol <=> CDP + Dolichyl phosphate (R01018, EC 2.7.1.108). Catalysed by dolichol kinase: DOLK (140661333).
  Dolichol <=> Dolichal. Dolichol + NADP+ <=> Dolichal + NADPH + H+ (R13403, EC 1.1.1.441). Catalysed by polyprenol dehydrogenase [NAD(P)H]: DHRSX (140646121).
  Dolichal <=> ditrans,polycis-Polyprenal. Dolichal + NADP+ <=> ditrans,polycis-Polyprenal + NADPH + H+ (R13444, EC 1.3.1.94). Catalysed by 3-oxo-5-alpha-steroid 4-dehydrogenase 3 / polyprenol reductase: SRD5A3.
  C22972 <=> C22966 + Hexadecanoic acid. C22972 + H2O <=> C22966 + Hexadecanoic acid (R12687, EC 3.-.-.-). Catalysed by GPI inositol-deacylase: PGAP1.
  C22966 <=> C22967. C22966 + H2O <=> C22967 + Unsaturated fatty acid (R13395, EC 3.1.1.-). Catalysed by post-GPI attachment to proteins factor 3: PGAP3.
  Daidzin <=> Daidzein. Daidzin + H2O <=> Daidzein + beta-D-Glucose (R13051, EC 3.2.1.21). Catalysed by beta-glucosidase: 140661987; beta-glucosidase: 140652072.
  Type II A antigen <=> III3,IV2Fuca,IV3GalNAca-nLc4-Cer. Type II A antigen + GDP-L-fucose <=> III3,IV2Fuca,IV3GalNAca-nLc4-Cer + GDP (R13173, EC 2.4.1.65). Catalysed by galactoside 3(4)-fucosyltransferase 3: 140643538.
  5alpha-Pregnane-3,20-dione <=> 5alpha-Pregnan-17alpha-ol-3,20-dione. 5alpha-Pregnane-3,20-dione + [Reduced NADPH---hemoprotein reductase] + Oxygen <=> 5alpha-Pregnan-17alpha-ol-3,20-dione + [Oxidized NADPH---hemoprotein reductase] + H2O (R13212, EC 1.14.14.19). Catalysed by steroid 17alpha-monooxygenase / 17alpha-hydroxyprogesterone deacetylase: CYP17A1.
  (GlcN)1 (Man)3 (EtN)2 (P)2 (protein)1 (Ino-P)1 <=> (GalNAc)1 (GlcN)1 (Man)3 (EtN)2 (P)2 (protein)1 (Ino-P)1. UDP-N-acetyl-D-galactosamine + G13046 <=> UDP + G13350 (R13390). Catalysed by post-GPI attachment to proteins factor 4: PGAP4 (140650784).
  Polyprenol <=> ditrans,polycis-Polyprenal. Polyprenol + NAD+ <=> ditrans,polycis-Polyprenal + NADH + H+ (R13402, EC 1.1.1.441). Catalysed by polyprenol dehydrogenase [NAD(P)H]: DHRSX.
  21-Deoxycortisol <=> 11beta-Hydroxyandrost-4-ene-3,17-dione. 21-Deoxycortisol + [Reduced NADPH---hemoprotein reductase] + Oxygen <=> 11beta-Hydroxyandrost-4-ene-3,17-dione + Acetate + [Oxidized NADPH---hemoprotein reductase] + H2O (R13460, EC 1.14.14.32). Catalysed by steroid 17alpha-monooxygenase / 17alpha-hydroxyprogesterone deacetylase: CYP17A1.
  Acyl-[acyl-carrier protein] + Malonyl-[acyl-carrier protein] <=> 3-Oxoacyl-[acyl-carrier protein] + CO2 + Acyl-carrier protein (R02768, EC 2.3.1.179). Catalysed by 3-oxoacyl-[acyl-carrier-protein] synthase II: OXSM.

[Other genes on the map]
  UQCRFS1 (140656737): ubiquinol-cytochrome c reductase iron-sulfur subunit [K00411; EC 7.1.1.8]
  CYTB (809230): ubiquinol-cytochrome c reductase cytochrome b subunit [K00412]
  CYC1 (140647297): ubiquinol-cytochrome c reductase cytochrome c1 subunit [K00413]
  UQCRC1 (140658191): ubiquinol-cytochrome c reductase core subunit 1 [K00414]
  UQCRC2 (140658893): ubiquinol-cytochrome c reductase core subunit 2 [K00415]
  UQCRH (140654020): ubiquinol-cytochrome c reductase subunit 6 [K00416]
  UQCRQ (140656547): ubiquinol-cytochrome c reductase subunit 8 [K00418]
  UQCR10 (140659798): ubiquinol-cytochrome c reductase subunit 9 [K00419]
  UQCR11 (140643480): ubiquinol-cytochrome c reductase subunit 10 [K00420]
  SCD5 (140651756): stearoyl-CoA desaturase (Delta-9 desaturase) [K00507; EC 1.14.19.1]
  SCD (140655263): stearoyl-CoA desaturase (Delta-9 desaturase) [K00507; EC 1.14.19.1]
  140646821: galactosylgalactosylxylosylprotein 3-beta-glucuronosyltransferase 1 [K00735; EC 2.4.1.135]
  B3GAT1 (140661881): galactosylgalactosylxylosylprotein 3-beta-glucuronosyltransferase 1 [K00735; EC 2.4.1.135]
  ST6GAL2 (140646207): beta-galactoside alpha-2,6-sialyltransferase (sialyltransferase 2) [K00779; EC 2.4.3.1]
  ATP4A (140645006): H+/K+-exchanging ATPase subunit alpha [K01542; EC 7.2.2.19]
  ATP4B (140648072): H+/K+-exchanging ATPase subunit beta [K01543; EC 7.2.2.19]
  ATP12A (140661947): non-gastric H+/K+-exchanging ATPase [K01544; EC 7.2.2.19]
  GLCE (140655771): heparosan-N-sulfate-glucuronate 5-epimerase [K01793; EC 5.1.3.17]
  ATP6 (809238): F-type H+-transporting ATPase subunit a [K02126]
  ATP5PB (140643114): F-type H+-transporting ATPase subunit b [K02127]
  ATP5MC2 (140644409): F-type H+-transporting ATPase subunit c [K02128]
  ATP5MC3 (140657228): F-type H+-transporting ATPase subunit c [K02128]
  ATP5MC1 (140662577): F-type H+-transporting ATPase subunit c [K02128]
  ATP5ME (140650601): F-type H+-transporting ATPase subunit e [K02129]
  ATP5MF (140659138): F-type H+-transporting ATPase subunit f [K02130]
  ATP5PF (140643175): F-type H+-transporting ATPase subunit 6 [K02131]
  ATP5F1A (140651002): F-type H+-transporting ATPase subunit alpha [K02132]
  ATP5F1B (140644573): F-type H+-transporting ATPase subunit beta [K02133; EC 7.1.2.2]
  ATP5F1D (140643698): F-type H+-transporting ATPase subunit delta [K02134]
  ATP5F1E (140659461): F-type H+-transporting ATPase subunit epsilon [K02135]
  ATP5F1C (140649797): F-type H+-transporting ATPase subunit gamma [K02136]
  ATP5PO (140647409): F-type H+-transporting ATPase subunit O [K02137]
  ATP5PD (140660200): F-type H+-transporting ATPase subunit d [K02138]
  ATP5MG (140661760): F-type H+-transporting ATPase subunit g [K02140]
  ATP6V1H (140647651): V-type H+-transporting ATPase subunit H [K02144]
  140644129: V-type H+-transporting ATPase subunit A [K02145; EC 7.1.2.2]
  ATP6V1A (140660236): V-type H+-transporting ATPase subunit A [K02145; EC 7.1.2.2]
  ATP6V0D2 (140647538): V-type H+-transporting ATPase subunit d [K02146]
  ATP6V0D1 (140656525): V-type H+-transporting ATPase subunit d [K02146]
  ATP6V1B2 (140643885): V-type H+-transporting ATPase subunit B [K02147]
  ATP6V1B1 (140651832): V-type H+-transporting ATPase subunit B [K02147]
  ATP6V1C1 (140647458): V-type H+-transporting ATPase subunit C [K02148]
  ATP6V1C2 (140650386): V-type H+-transporting ATPase subunit C [K02148]
  ATP6V1D (140653263): V-type H+-transporting ATPase subunit D [K02149]
  ATP6V1E1 (140657232): V-type H+-transporting ATPase subunit E [K02150]
  ATP6V1F (140649399): V-type H+-transporting ATPase subunit F [K02151]
  ATP6V1G3 (140654807): V-type H+-transporting ATPase subunit G [K02152]
  ATP6V1G1 (140661328): V-type H+-transporting ATPase subunit G [K02152]
  ATP6V0E2 (140656178): V-type H+-transporting ATPase subunit e [K02153]
  ATP6V0E1 (140657153): V-type H+-transporting ATPase subunit e [K02153]
  ATP6V0A4 (140646127): V-type H+-transporting ATPase subunit a [K02154]
  TCIRG1 (140653640): V-type H+-transporting ATPase subunit a [K02154]
  ATP6V0A2 (140660073): V-type H+-transporting ATPase subunit a [K02154]
  ATP6V0A1 (140662595): V-type H+-transporting ATPase subunit a [K02154]
  ATP6V0C (140658896): V-type H+-transporting ATPase 16kDa proteolipid subunit [K02155]
  COX1 (809229): cytochrome c oxidase subunit 1 [K02256; EC 7.1.1.9]
  COX11 (140660209): cytochrome c oxidase assembly protein subunit 11 [K02258]
  COX17 (140660600): cytochrome c oxidase assembly protein subunit 17 [K02260]
  COX3 (809241): cytochrome c oxidase subunit 3 [K02262]
  COX4I1 (140656624): cytochrome c oxidase subunit 4 [K02263]
  COX5A (140656009): cytochrome c oxidase subunit 5a [K02264]
  COX5B (140643824): cytochrome c oxidase subunit 5b [K02265]
  COX6A2 (140645665): cytochrome c oxidase subunit 6a [K02266]
  COX6A1 (140659826): cytochrome c oxidase subunit 6a [K02266]
  COX6B1 (140645049): cytochrome c oxidase subunit 6b [K02267]
  COX6C (140647478): cytochrome c oxidase subunit 6c [K02268]
  COX7A1 (140645368): cytochrome c oxidase subunit 7a [K02270]
  COX7A2 (140648881): cytochrome c oxidase subunit 7a [K02270]
  COX7A2L (140649509): cytochrome c oxidase subunit 7a [K02270]
  COX7B (140658317): cytochrome c oxidase subunit 7b [K02271]
  COX7C (140650658): cytochrome c oxidase subunit 7c [K02272]
  NDST1 (140656318): heparan sulfate N-deacetylase/N-sulfotransferase NDST1 [K02576; EC 3.5.1.-, 2.8.2.8]
  NDST2 (140655202): heparan sulfate N-deacetylase/N-sulfotransferase NDST2 [K02577; EC 3.5.1.-, 2.8.2.8]
  140651718: heparan sulfate N-deacetylase/N-sulfotransferase NDST3 [K02578; EC 3.5.1.-, 2.8.2.8]
  140651598: heparan sulfate N-deacetylase/N-sulfotransferase NDST4 [K02579; EC 3.5.1.-, 2.8.2.8]
  SLC33A1 (140654646): MFS transporter, PAT family, solute carrier family 33 (acetyl-CoA transportor), member 1 [K03372; EC 2.3.1.-]
  ATP6V0B (140654620): V-type H+-transporting ATPase 21kDa proteolipid subunit [K03661]
  ATP6AP1 (140645496): V-type H+-transporting ATPase S1 subunit [K03662]
  140655399: V-type H+-transporting ATPase S1 subunit [K03662]
  ST3GAL6 (140661199): N-acetyllactosaminide alpha-2,3-sialyltransferase (sialyltransferase 10) [K03792; EC 2.4.3.6]
  NDUFS4 (140651109): NADH dehydrogenase (ubiquinone) Fe-S protein 4 [K03937]
  NDUFS5 (140662197): NADH dehydrogenase (ubiquinone) Fe-S protein 5 [K03938]
  NDUFS6 (140647850): NADH dehydrogenase (ubiquinone) Fe-S protein 6 [K03939]
  NDUFV3 (140644367): NADH dehydrogenase (ubiquinone) flavoprotein 3 [K03944]
  NDUFA1 (140658525): NADH dehydrogenase (ubiquinone) 1 alpha subcomplex subunit 1 [K03945]
  NDUFA2 (140656520): NADH dehydrogenase (ubiquinone) 1 alpha subcomplex subunit 2 [K03946]
  NDUFA3 (140644730): NADH dehydrogenase (ubiquinone) 1 alpha subcomplex subunit 3 [K03947]
  COXFA4L2 (140644468): NADH dehydrogenase (ubiquinone) 1 alpha subcomplex subunit 4 [K03948]
  COXFA4 (140648353): NADH dehydrogenase (ubiquinone) 1 alpha subcomplex subunit 4 [K03948]
  NDUFA5 (140651536): NADH dehydrogenase (ubiquinone) 1 alpha subcomplex subunit 5 [K03949]
  NDUFA6 (140654519): NADH dehydrogenase (ubiquinone) 1 alpha subcomplex subunit 6 [K03950]
  NDUFA7 (140643507): NADH dehydrogenase (ubiquinone) 1 alpha subcomplex subunit 7 [K03951]
  NDUFA8 (140661288): NADH dehydrogenase (ubiquinone) 1 alpha subcomplex subunit 8 [K03952]
  NDUFA9 (140658803): NADH dehydrogenase (ubiquinone) 1 alpha subcomplex subunit 9 [K03953]
  NDUFA10 (140657595): NADH dehydrogenase (ubiquinone) 1 alpha subcomplex subunit 10 [K03954]
  NDUFAB1 (140659185): NADH dehydrogenase (ubiquinone) 1 alpha/beta subcomplex 1, acyl-carrier protein [K03955]
  NDUFA11 (140643399): NADH dehydrogenase (ubiquinone) 1 alpha subcomplex subunit 11 [K03956]
  NDUFB1 (140652840): NADH dehydrogenase (ubiquinone) 1 beta subcomplex subunit 1 [K03957]
  NDUFB2 (140656421): NADH dehydrogenase (ubiquinone) 1 beta subcomplex subunit 2 [K03958]
  NDUFB3 (140657627): NADH dehydrogenase (ubiquinone) 1 beta subcomplex subunit 3 [K03959]
  NDUFB4 (140660464): NADH dehydrogenase (ubiquinone) 1 beta subcomplex subunit 4 [K03960]
  NDUFB5 (140653818): NADH dehydrogenase (ubiquinone) 1 beta subcomplex subunit 5 [K03961]
  NDUFB6 (140659086): NADH dehydrogenase (ubiquinone) 1 beta subcomplex subunit 6 [K03962]
  NDUFB7 (140645198): NADH dehydrogenase (ubiquinone) 1 beta subcomplex subunit 7 [K03963]
  NDUFB8 (140655480): NADH dehydrogenase (ubiquinone) 1 beta subcomplex subunit 8 [K03964]
  NDUFB9 (140647377): NADH dehydrogenase (ubiquinone) 1 beta subcomplex subunit 9 [K03965]
  NDUFB10 (140658985): NADH dehydrogenase (ubiquinone) 1 beta subcomplex subunit 10 [K03966]
  NDUFC2 (140648849): NADH dehydrogenase (ubiquinone) 1 subunit C2 [K03968]
  GPAA1 (140647294): GPI-anchor transamidase subunit GAA1 [K05289]
  PIGK (140654556): GPI-anchor transamidase subunit K [K05290]
  PIGS (140660947): GPI-anchor transamidase subunit S [K05291]
  PIGT (140659442): GPI-anchor transamidase subunit T [K05292]
  PIGU (140659527): GPI-anchor transamidase subunit U [K05293]
  CYCS (140648310): cytochrome c [K08738]
  B4GALNT3 (140656827): beta-1,4-N-acetylgalactosaminyltransferase 3 [K09656; EC 2.4.1.244]
  B4GALNT4 (140652867): beta-1,4-N-acetylgalactosaminyltransferase 4 [K09657; EC 2.4.1.244]
  CHST8 (140656907): carbohydrate 4-sulfotransferase 8 [K09672; EC 2.8.2.-]
  CHST9 (140647692): carbohydrate 4-sulfotransferase 9 [K09673; EC 2.8.2.-]
  CHST10 (140646175): carbohydrate 3-sulfotransferase 10 [K09674; EC 2.8.2.-]
  B3GAT2 (140648860): galactosylgalactosylxylosylprotein 3-beta-glucuronosyltransferase 2 [K10157; EC 2.4.1.135]
  NDUFB11 (140645523): NADH dehydrogenase (ubiquinone) 1 beta subcomplex subunit 11 [K11351]
  NDUFA12 (140653379): NADH dehydrogenase (ubiquinone) 1 alpha subcomplex subunit 12 [K11352]
  NDUFA13 (140643675): NADH dehydrogenase (ubiquinone) 1 alpha subcomplex subunit 13 [K11353]
  PDHX (140652761): dihydrolipoamide dehydrogenase-binding protein of pyruvate dehydrogenase complex [K13997]
  PFKFB1 (140645552): 6-phosphofructo-2-kinase / fructose-2,6-biphosphatase 1 [K19028; EC 2.7.1.105, 3.1.3.46]
  PFKFB2 (140643223): 6-phosphofructo-2-kinase / fructose-2,6-biphosphatase 2 [K19029; EC 2.7.1.105, 3.1.3.46]
  140658070: 6-phosphofructo-2-kinase / fructose-2,6-biphosphatase 4 [K19030; EC 2.7.1.105, 3.1.3.46]

The pathway described above: Metabolic pathways - Ciconia boyciana (Oriental stork)
KEGG pathway cboy01100

[Modules complete in this genome]
  Steroid hormone biosynthesis, cholesterol => pregnenolone => progesterone (M00107)
  C21-Steroid hormone biosynthesis, progesterone => cortisol/cortisone (M00109)
  C19/C18-Steroid hormone biosynthesis, pregnenolone => androstenedione => estrone (M00110)
  Serine biosynthesis, glycerate-3P => serine (M00020)
  GABA (gamma-Aminobutyrate) shunt (M00027)
  Thyroid hormone biosynthesis, tyrosine => triiodothyronine/thyroxine (M00043)
  C10-C20 isoprenoid biosynthesis, non-plant eukaryotes (M00367)
  Methionine degradation (M00035)
  Ubiquinone biosynthesis, eukaryotes, 4-hydroxybenzoate + polyprenyl-PP => ubiquinone (M00128)
  Ascorbate biosynthesis, animals, glucose-1P => ascorbate (M00129)
  Pyrimidine degradation, uracil => beta-alanine, thymine => 3-aminoisobutanoate (M00046)
  De novo purine biosynthesis, PRPP + glutamine => IMP (M00048)
  Adenine ribonucleotide biosynthesis, IMP => ADP,ATP (M00049)
  Guanine ribonucleotide biosynthesis, IMP => GDP,GTP (M00050)
  Pyrimidine ribonucleotide biosynthesis, UMP => UDP/UTP,CDP/CTP (M00052)
  Inositol phosphate metabolism, PI=> PIP2 => Ins(1,4,5)P3 => Ins(1,3,4,5)P4 (M00130)
  Inositol phosphate metabolism, Ins(1,3,4,5)P4 => Ins(1,3,4)P3 => myo-inositol (M00131)
  Inositol phosphate metabolism, Ins(1,3,4)P3 => phytate (M00132)
  Polyamine biosynthesis, arginine => ornithine => putrescine (M00134)
  Lysine degradation, lysine => saccharopine => acetoacetyl-CoA (M00032)
  Deoxyribonucleotide biosynthesis, ADP/GDP/CDP/UDP => dATP/dGTP/dCTP/dUTP (M00053)
  Methionine salvage pathway (M00034)
  Leucine degradation, leucine => acetoacetate + acetyl-CoA (M00036)
  beta-Oxidation, acyl-CoA synthesis (M00086)
  Lactosylceramide biosynthesis (M00066)
  C1-unit interconversion, eukaryotes (M00141)
  N-glycan precursor biosynthesis (M00055)
  Glycosaminoglycan biosynthesis, linkage tetrasaccharide (M00057)
  Glycosaminoglycan biosynthesis, chondroitin sulfate backbone (M00058)
  Glycosaminoglycan biosynthesis, heparan sulfate backbone (M00059)
  Cysteine biosynthesis, homocysteine + serine => cysteine (M00338)
  Melatonin biosynthesis, animals, tryptophan => serotonin => melatonin (M00037)
  Tryptophan metabolism, tryptophan => kynurenine => 2-aminomuconate (M00038)
  Catecholamine biosynthesis, tyrosine => dopamine => noradrenaline => adrenaline (M00042)
  Histidine degradation, histidine => N-formiminoglutamate => glutamate (M00045)
  Creatine pathway (M00047)
  NADH dehydrogenase (ubiquinone) Fe-S protein/flavoprotein complex, mitochondria (M00143)
  NADH dehydrogenase (ubiquinone) 1 alpha subcomplex (M00146)
  Succinate dehydrogenase (ubiquinone) (M00148)
  Citrate cycle, first carbon oxidation, oxaloacetate => 2-oxoglutarate (M00010)
  Citrate cycle, second carbon oxidation, 2-oxoglutarate => oxaloacetate (M00011)
  Glycolysis, core module involving three-carbon compounds (M00002)
  Gluconeogenesis, oxaloacetate => fructose-6P (M00003)
  Pentose phosphate pathway (Pentose phosphate cycle) (M00004)
  PRPP biosynthesis, ribose-5P => PRPP (M00005)
  Pentose phosphate pathway, oxidative phase, glucose-6P => ribulose-5P (M00006)
  Glycolysis (Embden-Meyerhof pathway), glucose => pyruvate (M00001)
  Glutathione biosynthesis, glutamate => glutathione (M00118)
  Fatty acid elongation in endoplasmic reticulum (M00415)
  Pentose phosphate pathway, non-oxidative phase, fructose-6P => ribose-5P (M00007)
  Citrate cycle (TCA cycle, Krebs cycle) (M00009)
  Cholecalciferol biosynthesis (M00103)
  Glucuronate pathway (uronate pathway) (M00014)
  Proline biosynthesis, glutamate => proline (M00015)
  Coenzyme A biosynthesis, pantothenate => CoA (M00120)
  C5 isoprenoid biosynthesis, mevalonate pathway (M00095)
  Acylglycerol degradation (M00098)
  Sphingosine biosynthesis (M00099)
  Sphingosine degradation (M00100)
  Cholesterol biosynthesis, FPP => cholesterol (M00101)
  Propanoyl-CoA metabolism, propanoyl-CoA => succinyl-CoA (M00741)
  Cytochrome bc1 complex respiratory unit (M00151)
  UDP-Glc biosynthesis, Glc => UDP-Glc (M00549)
  Betaine biosynthesis, choline => betaine (M00555)
  Glycine cleavage system (M00621)
  Galactose degradation, Leloir pathway, galactose => alpha-D-glucose-1P (M00632)
  UDP-Gal biosynthesis, Gal => UDP-Gal (M00554)
  Sulfoglycolipids biosynthesis, ceramide/1-alkyl-2-acylglycerol => sulfatide/seminolipid (M00067)
  Glycosphingolipid biosynthesis, globo-series, LacCer => Gb4Cer (M00068)
  Glycosphingolipid biosynthesis, ganglio series, LacCer => GT3 (M00069)
  Glycosphingolipid biosynthesis, lacto-series, LacCer => Lc4Cer (M00070)
  Glycosphingolipid biosynthesis, neolacto-series, LacCer => nLc4Cer (M00071)
  N-glycosylation by oligosaccharyltransferase (M00072)
  N-glycan precursor trimming (M00073)
  N-glycan biosynthesis, complex type (M00075)
  Dermatan sulfate degradation (M00076)
  Chondroitin sulfate degradation (M00077)
  V-type ATPase, eukaryotes (M00160)
  Heparan sulfate degradation (M00078)
  Keratan sulfate degradation (M00079)
  Fatty acid biosynthesis, initiation (M00082)
  Fatty acid biosynthesis, elongation (M00083)
  Pyruvate oxidation, pyruvate => acetyl-CoA (M00307)
  Fatty acid elongation in mitochondria (M00085)
  beta-Oxidation (M00087)
  Triacylglycerol biosynthesis (M00089)
  Phosphatidylcholine (PC) biosynthesis, choline => PC (M00090)
  Phosphatidylcholine (PC) biosynthesis, PE => PC (M00091)
  Ceramide biosynthesis (M00094)
  beta-Oxidation, peroxisome, VLCFA (M00861)
  Fatty acid biosynthesis in mitochondria, animals (M00873)
  Heme biosynthesis, animals and fungi, glycine => heme (M00868)
  Tetrahydrobiopterin biosynthesis, GTP => BH4 (M00842)
  Glycogen degradation, glycogen => glucose-6P (M00855)
  Glycogen biosynthesis, glucose-1P => glycogen/starch (M00854)
  Lipoic acid biosynthesis, eukaryotes, octanoyl-ACP => dihydrolipoyl-H (M00882)
  Lipoic acid biosynthesis, animals and bacteria, octanoyl-ACP => dihydrolipoyl-H => dihydrolipoyl-E2 (M00883)
  Molybdenum cofactor biosynthesis, GTP => molybdenum cofactor (M00880)
  UDP-GlcNAc biosynthesis, eukaryotes, Fru-6P => UDP-GlcNAc (M00892)
  O-glycan biosynthesis, mannose type (core M3) (M00872)
  beta-Oxidation, peroxisome, tri/dihydroxycholestanoyl-CoA => choloyl/chenodeoxycholoyl-CoA (M00862)
  Pyrimidine deoxyribonucleotide biosynthesis, UDP => dTTP (M00938)
  Proline degradation, proline => glutamate (M00970)
  Proline metabolism (M00972)
  Guanine ribonucleotide degradation, GMP => Urate (M00959)
  CMP-Neu5Ac/Neu5Gc biosynthesis, animals, UDP-GlcNAc => CMP-Neu5Ac => CMP-Neu5Gc (M00955)
  Betaine metabolism, animals, betaine => glycine (M00974)
  Adenine ribonucleotide degradation, AMP => Urate (M00958)
  NAD biosynthesis, tryptophan => quinolinate => NAD (M00912)
  GDP-L-Fuc biosynthesis, GDP-Man => GDP-L-Fuc (M01016)
  GPI-anchor remodeling (M00983)
  UDP-GlcNAc biosynthesis, GlcNAc => UDP-GlcNAc (M01003)
  GDP-Man biosynthesis, Man => GDP-Man (M01015)
  GDP-Man biosynthesis, Fru-6P => GDP-Man (M01000)
  C19-Steroid hormone biosynthesis, pregnenolone => testosterone => dihydrotestosterone (M00976)
